Reactions with no subsystem in Senegalimassilia anaerobia (metagenomic species pangenome msp_1009) (part 2 of 2)
Subsystem of Gut microbiome atlas model msp_1009, a genome-scale metabolic model of Senegalimassilia anaerobia (metagenomic species pangenome msp_1009). It holds 297 reactions.

reaction | equation | compartment | EC | gene rule | PMID
5'-ribonucleotide phosphohydrolase | H2O + 5'-Ribonucleotide → Phosphate + H+ + Ribonucleoside | cytosol | 3.1.3.5 | - | -
tetradecanoyl-ACP:[acyl-carrier-protein] transferase | CoA + Myristoyl-ACP ⇌ Myristoyl-CoA + ACP | cytosol | 2.3.1.1 | - | -
G3POA_BS | Glycerol-3-phosphate + 0.1 Palmitoyl-CoA + 0.03 strcoa + 0.03 Myristoyl-CoA + 0.07 fa11coa + 0.17 fa12coa + 0.01 fa1coa + 0.2 fa3coa + 0.34 fa4coa + 0.05 fa6coa ⇌ CoA + 0.01 1ag3p_BS | cytosol | 2.3.1.15 | - | -
glycerol-3-phosphate O-acyltransferase | Glycerol-3-phosphate + 0.1 Palmitoyl-CoA + 0.03 strcoa + 0.03 Myristoyl-CoA + 0.07 Iso-C17:0 CoA + 0.17 Anteiso-C17:0 CoA + 0.01 Iso-C14:0 CoA + 0.2 Iso-C15:0 CoA + 0.34 Anteiso-C15:0 CoA + 0.05 Iso-C16:0 CoA ⇌ CoA + 0.01 1ag3p_BS | cytosol | 2.3.1.15 | - | -
myristoyl-glycerol-3-phosphate O-acyltransferase | Glycerol-3-phosphate + Myristoyl-CoA → CoA + 1-tetradecanoyl-sn-glycerol 3-phosphate | cytosol | 2.3.1.15 | - | -
glycerol-3-phosphate acyltransferase (C14:1) | Glycerol-3-phosphate + Tetradecenoyl-ACP ⇌ ACP + 1-tetradec-7-enoyl-sn-glycerol 3-phosphate | cytosol | 2.3.1.15 | - | -
glycerol-3-phosphate acyltransferase (C18:1) | Glycerol-3-phosphate + Octadecenoyl-ACP ⇌ ACP + 1-octadec-11-enoyl-sn-glycerol 3-phosphate | cytosol | 2.3.1.15 | - | -
cysteine synthase (Thiosulfate) | H2S2O3 + O-Acetyl-L-serine + trdrd → Acetate + Sulfite + L-Cysteine + trdox | cytosol | 4.2.99.8, 2.5.1.47, 2.5.1.49 | - | -
thiazole phosphate synthesis | ATP + L-Tyrosine + L-Cysteine + 1-deoxy-D-xylulose5-phosphate → H2O + CO2 + PPi + AMP + L-Alanine + 4-Methyl-5--2-phosphoethyl-thiazole + 4-Hydroxy-benzylalcohol | cytosol | - | - | -
rxn05778 | NADH + NH3 + 2-Oxo acid → H2O + NAD + alpha-Amino acid | cytosol | 1.4.1.1, 1.4.1.2, 1.4.1.3, 1.4.1.4, 1.4.1.5, 1.4.1.7, 1.4.1.8, 1.4.1.9, 1.4.1.10, 1.4.1.12, 1.4.1.15, 1.4.1.19, 1.4.1.20 | - | -
rxn05779 | NADPH + NH3 + 2-Oxo acid → H2O + NADP + alpha-Amino acid | cytosol | 1.4.1.1, 1.4.1.2, 1.4.1.3, 1.4.1.4, 1.4.1.5, 1.4.1.7, 1.4.1.8, 1.4.1.9, 1.4.1.10, 1.4.1.12, 1.4.1.15, 1.4.1.19, 1.4.1.20 | - | -
Aldehyde:NAD+ oxidoreductase | H2O + NAD + RCHO → NADH + Carboxylic acid + 2 H+ | cytosol | 1.2.1.3 | - | -
Secondary_alcohol:NAD+ oxidoreductase | NADH + H+ + Ketone → NAD + Secondary alcohol | cytosol | 1.1.1.1 | - | -
Orthophosphoric-monoester phosphohydrolase (alkaline optimum) | H2O + Phosphate monoester → Phosphate + Alcohol + H+ | cytosol | 3.1.3.1, 3.1.3.2 | - | -
Dethiobiotin:sulfur sulfurtransferase | 2 S-Adenosyl-L-methionine + S + Dethiobiotin → 2 L-Methionine + BIOT + 2 5'-Deoxyadenosine | cytosol | 2.8.1.6 | - | -
L-Histidinal:NAD+ oxidoreductase | 2 NADH + H+ + L-Histidine → H2O + 2 NAD + L-Histidinal | cytosol | 1.1.1.23 | - | -
acyl-[acyl-carrier-protein]:NAD+ oxidoreductase | NADH + H+ + trans-2,3-Dehydroacyl-[acyl-carrier protein] → NAD + Acyl-[acyl-carrier protein] | cytosol | 1.3.1.9 | - | -
NADH:ubiquinone oxidoreductase | NADH + H+ + Q → NAD + QH2 | cytosol | 1.6.5.3 | - | -
UDP-N-acetyl-D-glucosamine:phosphatidylinositol | UDP-N-acetylglucosamine + 1-Phosphatidyl-myo-inositol ⇌ UDP + N-Acetyl-D-glucosaminylphosphatidylinositol | cytosol | 2.4.1.198 | - | -
rxn06285 | S-Adenosyl-L-methionine + DNA adenine → S-Adenosyl-homocysteine + H+ + DNA 6-methylaminopurine | cytosol | 2.1.1.72 | - | -
tRNA-uridine uracilmutase | tRNA uridine → tRNA pseudouridine | cytosol | 5.4.99.12 | - | -
(3R)-3-Hydroxyacyl-CoA hydro-lyase | (R)-3-Hydroxyacyl-CoA ⇌ H2O + cis-2,3-Dehydroacyl-CoA | cytosol | 4.2.1.17 | - | -
5,10-Methylenetetrahydrofolate:tRNA-UpsiC | 5-10-Methylenetetrahydrofolate + FADH2 + tRNA UpsiC → FAD + Tetrahydrofolate + tRNA TpsiC | cytosol | 2.1.1.74 | - | -
tRNA-guanine:queuine tRNA-ribosyltransferase | Base Q + tRNA guanine → H+ + Guanine + tRNA queuine | cytosol | 2.4.2.29 | - | -
Monocarboxylic acid amide amidohydrolase | H2O + Monocarboxylic acid amide → NH3 + Carboxylic acid | cytosol | 3.5.1.4 | - | -
Hydrogen:ferricytochrome-c3 oxidoreductase | 2 H2 + Ferricytochrome c3 → 4 H+ + Ferrocytochrome c3 | cytosol | 1.12.2.1 | - | -
UDPglucose:poly(glycerol-phosphate) alpha-D-glucosyltransferase | UDP-glucose + (Glycerophosphate)n ⇌ UDP + alpha-D-Glucosylpoly(glycerol phosphate) | cytosol | 2.4.1.52 | - | -
GDP-L-fucose:beta-D-galactosyl-R 2-fucosyltransferase | GDP-L-fucose + beta-D-Galactosyl-R ⇌ GDP + alpha-L-Fucosyl-1,2-beta-D-galactosyl-R | cytosol | 2.4.1.69 | - | -
S-(2-Hydroxyacyl)glutathione hydrolase | H2O + S-(2-Hydroxyacyl)glutathione → GSH + 2-Hydroxy carboxylate | cytosol | 3.1.2.6 | - | -
arsenate reductase | 2 GSH + 2 H+ + Arsenate ⇌ H2O + Oxidized glutathione + Arsenite | cytosol | 1.20.4.1 | - | -
(5-Glutamyl)-peptide:amino-acid 5-glutamyltransferase | H+ + Amino acid + (5-L-Glutamyl)-peptide ⇌ Peptide + 5-L-Glutamyl amino acid | cytosol | 2.3.2.2 | - | -
(5-Glutamyl)-peptide:amino-acid 5-glutamyltransferase | H+ + Se-Methylselenocysteine + (5-L-Glutamyl)-peptide ⇌ 5-L-Glutamyl-Se-methylselenocysteine + Peptide | cytosol | 2.3.2.2 | - | -
Aminoacyl-tRNA aminoacylhydrolase | H2O + N-Substituted aminoacyl-tRNA → H+ + tRNA + N-Substituted amino acid | cytosol | 3.1.1.29 | - | -
2'-Deoxyribonucleoside triphosphate:oxydized-thioredoxin | Ribonucleoside triphosphate + trdrd → H2O + 2'-Deoxyribonucleoside triphosphate + trdox | cytosol | 1.17.4.2 | - | -
Cyanoglycoside glucohydrolase | H2O + Cyanoglycoside → D-Glucose + Cyanohydrin | cytosol | 3.2.1.21 | - | -
Glucokinase | ATP + D-Glucose → ADP + beta-D-Glucose 6-phosphate | cytosol | 2.7.1.2 | - | -
beta-glucosidase (methyl-alpha-D-glucoside) | H2O + alpha-Methyl-D-glucoside ⇌ D-Glucose + Methanol | cytosol | 3.2.1.21 | - | -
beta-glucosidase | H2O + beta-Methylglucoside ⇌ D-Glucose + Methanol | cytosol | 3.2.1.21 | - | -
Protein-L-glutamate-O4-methyl-ester acylhydrolase | H2O + Protein glutamate methyl ester ⇌ H+ + Methanol + Protein glutamate | cytosol | 3.1.1.61 | - | -
S-Adenosyl-L-methionine:protein-L-glutamate O-methyltransferase | S-Adenosyl-L-methionine + Protein glutamate → S-Adenosyl-homocysteine + Protein glutamate methyl ester | cytosol | 2.1.1.80 | - | -
rxn06889 | cis-3-Chloro-2-propene-1-ol → 2 H+ + cis-3-Chloroallyl aldehyde | cytosol | 1.1.1.1 | - | -
Formyl-L-methionyl peptide amidohydrolase | H2O + Formyl-L-methionyl peptide ⇌ Formate + H+ + Methionyl peptide | cytosol | 3.5.1.88 | - | -
rubredoxin:superoxide oxidoreductase | 2 H+ + O2- + Reduced rubredoxin ⇌ H2O2 + Oxidized rubredoxin | cytosol | 1.15.1.2 | - | -
N-carbamoyl-L-amino acid amidohydrolase | H2O + H+ + N-Carbamoyl-L-amino acid ⇌ CO2 + NH3 + L-Amino acid | cytosol | 3.5.1.87 | - | -
rxn07056 | H2O + Amide → NH3 + Carboxylic acid | cytosol | 3.5.1.1, 3.5.1.2, 3.5.1.3, 3.5.1.4, 3.5.1.5, 3.5.1.6, 3.5.1.12, 3.5.1.19, 3.5.1.20, 3.5.1.29, 3.5.1.30, 3.5.1.35, 3.5.1.38, 3.5.1.42, 3.5.1.43, 3.5.1.44 | - | -
rxn07059 | NH3 + Amide → H2O + H+ + Amidines | cytosol | 3.5.3.5, 3.5.3.6, 3.5.3.9, 3.5.3.12, 3.5.3.13 | - | -
alpha-D-glucuronate:N-acetyl-beta-D-galactosaminyl-(1->4)-beta-D- | UDPglucuronate + N-Acetyl-beta-D-galactosaminyl-(1->4)-beta-D- glucuronosylproteoglycan ⇌ UDP + beta-D-Glucuronosyl-(1->3)-N-acetyl-beta-D-galactosaminyl-(1->4)- beta-D-glucuronosylproteoglycan | cytosol | 2.4.1.226 | - | -
3-oxoacyl-[acyl-carrier-protein] reductase (n-C12:1) | NADPH + H+ + 3-oxo-cis-dodec-5-enoyl-[acyl-carrier protein] → NADP + (R)-3-hydroxy-cis-dodec-5-enoyl-[acyl-carrier protein] | cytosol | 1.1.1.100 | - | -
3-oxoacyl-[acyl-carrier-protein] reductase (n-C14:1) | NADPH + H+ + 3-oxo-cis-myristol-7-eoyl-[acyl-carrier protein] → NADP + (R)-3-hydroxy-cis-myristol-7-eoyl-[acyl-carrier protein] | cytosol | 1.1.1.100 | - | -
3-oxoacyl-[acyl-carrier-protein] reductase (n-C16:1) | NADPH + H+ + 3-oxo-cis-palm-9-eoyl-[acyl-carrier protein] → NADP + (R)-3-hydroxy-cis-palm-9-eoyl-[acyl-carrier protein] | cytosol | 1.1.1.100 | - | -
3-oxoacyl-[acyl-carrier-protein] reductase (n-C18:0) | NADPH + H+ + 3-Oxooctadecanoyl-[acyl-carrier protein] → NADP + R-3-Hydroxyoctadecanoyl-acyl-carrierprotein- | cytosol | 1.1.1.100 | - | -
3-oxoacyl-[acyl-carrier-protein] reductase (n-C18:1) | NADPH + H+ + 3-oxo-cis-vacc-11-enoyl-[acyl-carrier protein] → NADP + (R)-3-hydroxy-cis-vacc-11-enoyl-[acyl-carrier protein] | cytosol | 1.1.1.100 | - | -
3-oxoacyl-[acyl-carrier-protein] reductase (n-C4:0) | NADPH + H+ + Acetoacetyl-ACP → NADP + (R)-3-Hydroxyacyl-[acyl-carrier protein] | cytosol | 1.1.1.100 | - | -
allantoate amidohydrolase | 2 H2O + 2 H+ + Allantoate → CO2 + 2 NH3 + Ureidoglycolate | cytosol | 3.5.3.9 | - | -
4-amino-2-methyl-5-phosphomethylpyrimidine synthetase | H2O + NAD + AIR → NADH + 2 Formate + 4 H+ + 4-Amino-5-phosphomethyl-2-methylpyrimidine | cytosol | - | - | -
Biotin synthase | S-Adenosyl-L-methionine + S + Dethiobiotin → L-Methionine + H+ + BIOT + 5'-Deoxyadenosine | cytosol | 2.8.1.6 | - | -
diacylglycerol kinase (n-C12:0) | ATP + 1,2-Diacyl-sn-glycerol didodecanoyl → ADP + 1,2-didodecanoyl-sn-glycerol 3-phosphate | cytosol | 2.7.1.107 | - | -
diacylglycerol kinase (n-C14:0) | ATP + 1,2-Diacyl-sn-glycerol ditetradecanoyl → ADP + 1,2-ditetradecanoyl-sn-glycerol 3-phosphate | cytosol | 2.7.1.107 | - | -
diacylglycerol kinase (n-C14:1) | ATP + 1,2-Diacyl-sn-glycerol ditetradec-7-enoyl → ADP + 1,2-ditetradec-7-enoyl-sn-glycerol 3-phosphate | cytosol | 2.7.1.107 | - | -
diacylglycerol kinase (n-C16:0) | ATP + 1,2-Diacyl-sn-glycerol dihexadecanoyl → ADP + 1,2-dihexadecanoyl-sn-glycerol 3-phosphate | cytosol | 2.7.1.107 | - | -
diacylglycerol kinase (n-C16:1) | ATP + 1,2-Diacyl-sn-glycerol dihexadec-9-enoyl → ADP + 1,2-dihexadec-9-enoyl-sn-glycerol 3-phosphate | cytosol | 2.7.1.107 | - | -
diacylglycerol kinase (n-C18:0) | ATP + 1,2-Diacyl-sn-glycerol dioctadecanoyl → ADP + 1,2-dioctadecanoyl-sn-glycerol 3-phosphate | cytosol | 2.7.1.107 | - | -
diacylglycerol kinase (n-C18:1) | ATP + 1,2-Diacyl-sn-glycerol dioctadec-11-enoyl → ADP + 1,2-dioctadec-11-enoyl-sn-glycerol 3-phosphate | cytosol | 2.7.1.107 | - | -
enoyl-[acyl-carrier-protein] reductase (NADH) (n-C12:1) | NADH + H+ + trans-3-cis-5-dodecenoyl-[acyl-carrier protein] → NAD + cis-dodec-5-enoyl-[acyl-carrier protein] | cytosol | 1.3.1.9 | - | -
enoyl-[acyl-carrier-protein] reductase (NADH) (n-C14:1) | NADH + H+ + trans-3-cis-7-myristoleoyl-[acyl-carrier protein] → NAD + Tetradecenoyl-ACP | cytosol | 1.3.1.9 | - | -
enoyl-[acyl-carrier-protein] reductase (NADH) (n-C16:1) | NADH + H+ + trans-3-cis-9-palmitoleoyl-[acyl-carrier protein] → NAD + Hexadecenoyl-ACP | cytosol | 1.3.1.9 | - | -
glycerol-3-phosphate acyltransferase (C16:1) | Glycerol-3-phosphate + Hexadecenoyl-ACP → ACP + 1-hexadec-9-enoyl-sn-glycerol 3-phosphate | cytosol | 2.3.1.15 | - | -
enoyl-[acyl-carrier-protein] reductase (NADH) (n-C18:0) | NADH + H+ + trans-octadec-2-enoyl-[acyl-carrier protein] → NAD + Octadecanoyl-ACP | cytosol | 1.3.1.9 | - | -
glycerol-3-phosphate acyltransferase (C18:0) | Glycerol-3-phosphate + Octadecanoyl-ACP → ACP + 1-octadecanoyl-sn-glycerol 3-phosphate | cytosol | 2.3.1.15 | - | -
enoyl-[acyl-carrier-protein] reductase (NADH) (n-C18:1) | NADH + H+ + trans-3-cis-11-vacceoyl-[acyl-carrier protein] → NAD + Octadecenoyl-ACP | cytosol | 1.3.1.9 | - | -
3-hydroxyacyl-CoA dehydratase (3-hydroxyoctadecanoyl-CoA) | H2O + (2E)-Octadecenoyl-CoA → (S)-3-Hydroxyoctadecanoyl-CoA | cytosol | 4.2.1.17 | - | -
3-hydroxyacyl-CoA dehydrogenase (3-oxooctadecanoyl-CoA) | NAD + (S)-3-Hydroxyoctadecanoyl-CoA ⇌ NADH + H+ + 3-Oxostearoyl-CoA | cytosol | 1.1.1.35 | - | -
glycerol-3-phosphate acyltransferase (C12:0) | Glycerol-3-phosphate + Dodecanoyl-ACP → ACP + 1-dodecanoyl-sn-glycerol 3-phosphate | cytosol | 2.3.1.15 | - | -
glycerol-3-phosphate acyltransferase (C14:0) | Glycerol-3-phosphate + Myristoyl-ACP → ACP + 1-tetradecanoyl-sn-glycerol 3-phosphate | cytosol | 2.3.1.15 | - | -
glycerol-3-phosphate acyltransferase (C16:0) | Glycerol-3-phosphate + Palmitoyl-ACP → ACP + 1-hexadecanoyl-sn-glycerol 3-phosphate | cytosol | 2.3.1.15 | - | -
Lysyl-tRNA synthetase | ATP + L-Lysine + H+ + tRNA(Lys) → PPi + AMP + L-Lysine-tRNA (Lys) | cytosol | 6.1.1.6 | - | -
5'-nucleotidase (dIMP) | H2O + dIMP → Phosphate + H+ + Deoxyinosine | cytosol | 3.1.3.5 | - | -
Nucleoside triphosphate tripolyhydrolase | H2O + GTP → H+ + Guanosine + Triphosphate | cytosol | 3.1.5.1 | - | -
polyphosphate kinase | ATP + Phosphate + H+ ⇌ ADP + PPi | cytosol | 2.7.4.1 | - | -
UDP-N-acetyl-D-glucosamine pyrophosphohydrolase (periplasm) | H2O + UDP-N-acetylglucosamine → UMP + N-Acetyl-D-glucosamine1-phosphate | cytosol | 3.6.1.45 | - | -
UDPgalactose pyrophosphohydrolase | H2O + UDP-galactose → UMP + D-Galactose 1-phosphate | cytosol | 3.6.1.45 | - | -
UDP-D-glucuronate pyrophosphohydrolase (periplasm) | H2O + UDPglucuronate → UMP + D-Glucuronate 1-phosphate | cytosol | 3.6.1.45 | - | -
glycogen synthase (UDPGlc) | UDP-glucose + glycogen(n-1) ⇌ UDP + Glycogen | cytosol | 2.4.1.11 | - | -
glutamate-5-semialdehyde dehydrogenase | NADH + L-Glutamyl 5-phosphate ⇌ NAD + Phosphate + L-Glutamate5-semialdehyde | cytosol | 1.2.1.41 | - | -
3-hydroxyacyl-CoA dehydrogenase (3-oxohexacosyl-CoA), peroxisomal | NADH + H+ + 3-Oxohexacosyl-CoA → NAD + (S)-3-Hydroxyhexacosyl-CoA | cytosol | 1.1.1.35 | - | -
3-hydroxyacyl-CoA dehydratase (3-hydroxyhexacosyl-CoA), peroxisomal | H2O + trans-Hexacos-2-enoyl-CoA ⇌ (S)-3-Hydroxyhexacosyl-CoA | cytosol | 4.2.1.17 | - | -
biotin synthase | S + Dethiobiotin → 2 H+ + BIOT | cytosol | 2.8.1.6 | - | -
cytosine 5-methyltransferase | S-Adenosyl-L-methionine + Cytosine → S-Adenosyl-homocysteine + H+ + 5-Methylcytosine | cytosol | 2.1.1.37 | - | -
dihydroxy-acid dehydratase (2,3-dihydroxy-3-methylpentanoate) | 2,3-Dihydroxy-3-methylvalerate → H2O + (R)-2-Oxo-3-methylpentanoate | cytosol | 4.2.1.9 | - | -
alpha-N-arabinofuranosidase | 2 H2O + Arabinan ⇌ 3 L-Arabinose | cytosol | 3.2.1.55 | - | -
dCMP deaminase (CMP) | H2O + CMP + H+ → NH3 + UMP | cytosol | 3.5.4.12 | - | -
NAD kinase (GTP) | NAD + GTP → NADP + GDP | cytosol | 2.7.1.23 | - | -
NAD kinase (dTTP) | NAD + TTP → NADP + dTDP | cytosol | 2.7.1.23 | - | -
CDP-glycerol:poly(glycerophosphate) glycerophosphotransferase | 45 CDPglycerol + N-Acetyl-beta-D-mannosaminyl-1,4-N-acetyl-D- glucosaminyldiphosphoundecaprenol → 45 CMP + Prenol-45n teichoic acid | cytosol | 2.7.8.12 | - | -
Poly(glycerol-phosphate) alpha-glucosyltransferase | 45 UDP-glucose + Prenol-45n teichoic acid → 45 UDP + Prenol-45n teichoic acid-glucose substituted | cytosol | 2.4.1.52 | - | -
Teichoic acid (unsubstituted) export | Prenol-45n teichoic acid + Peptidoglycan polymer (n-1 subunits) → Undecaprenylphosphate + glycerol teichoic acid (n=45), linked, unsubstituted | cytosol | 3.6.3.40 | - | -
Teichoic acid (D-alanine substituted) export | Prenol-45n teichoic acid-alanine substituted + Peptidoglycan polymer (n-1 subunits) → Undecaprenylphosphate + glycerol teichoic acid (n=45), linked, D-ala substituted | cytosol | 3.6.3.40 | - | -
palmitoyl-glycerol-3-phosphate O-acyltransferase | Glycerol-3-phosphate + Palmitoyl-CoA → CoA + 1-hexadecanoyl-sn-glycerol 3-phosphate | cytosol | 2.3.1.15 | - | -
isoheptadecanoyl-glycerol-3-phosphate O-acyltransferase | Glycerol-3-phosphate + fa11coa → CoA + 1-isoheptadecanoyl-sn-glycerol 3-phosphate | cytosol | 2.3.1.15 | - | -
anteisoheptadecanoyl-glycerol-3-phosphate O-acyltransferase | Glycerol-3-phosphate + fa12coa → CoA + 1-anteisoheptadecanoyl-sn-glycerol 3-phosphate | cytosol | 2.3.1.15 | - | -
isotetradecanoyl-glycerol-3-phosphate O-acyltransferase | Glycerol-3-phosphate + fa1coa → CoA + 1-isotetradecanoyl-sn-glycerol 3-phosphate | cytosol | 2.3.1.15 | - | -
isopentadecanoyl-glycerol-3-phosphate O-acyltransferase | Glycerol-3-phosphate + fa3coa → CoA + 1-isopentadecanoyl-sn-glycerol 3-phosphate | cytosol | 2.3.1.15 | - | -
anteisopentadecanoyl-glycerol-3-phosphate O-acyltransferase | Glycerol-3-phosphate + fa4coa → CoA + 1-anteisopentadecanoyl-sn-glycerol 3-phosphate | cytosol | 2.3.1.15 | - | -
isohexadecanoyl-glycerol-3-phosphate O-acyltransferase | Glycerol-3-phosphate + fa6coa → CoA + 1-isohexadecanoyl-sn-glycerol 3-phosphate | cytosol | 2.3.1.15 | - | -
isoheptadecanoyl-Diacylglycerol kinase | ATP + 1,2-Diisoheptadecanoyl-sn-glycerol → ADP + 1,2-diisoheptadecanoyl-sn-glycerol 3-phosphate | cytosol | 2.7.1.107 | - | -
anteisoheptadecanoyl-Diacylglycerol kinase | ATP + 1,2-Dianteisoheptadecanoyl-sn-glycerol → ADP + 1,2-dianteisoheptadecanoyl-sn-glycerol 3-phosphate | cytosol | 2.7.1.107 | - | -
isotetradecanoyl-Diacylglycerol kinase | ATP + 1,2-Diisotetradecanoyl-sn-glycerol → ADP + 1,2-diisotetradecanoyl-sn-glycerol 3-phosphate | cytosol | 2.7.1.107 | - | -
isopentadecanoyl-Diacylglycerol kinase | ATP + 1,2-Diisopentadecanoyl-sn-glycerol → ADP + 1,2-diisopentadecanoyl-sn-glycerol 3-phosphate | cytosol | 2.7.1.107 | - | -
anteisopentadecanoyl-Diacylglycerol kinase | ATP + 1,2-Dianteisopentadecanoyl-sn-glycerol → ADP + 1,2-dianteisopentadecanoyl-sn-glycerol 3-phosphate | cytosol | 2.7.1.107 | - | -
isohexadecanoyl-Diacylglycerol kinase | ATP + 1,2-Diisohexadecanoyl-sn-glycerol → ADP + 1,2-diisohexadecanoyl-sn-glycerol 3-phosphate | cytosol | 2.7.1.107 | - | -
palmitoyl-lipoteichoic acid synthesis (n=24), linked, unsubstituted | 24 CDPglycerol + Diglucosyl-1,2 dipalmitoylglycerol → 24 CMP + Palmitoyllipoteichoic acid (n=24), linked, unsubstituted | cytosol | 2.7.8.12 | - | -
palmitoyl-lipoteichoic acid synthesis (n=24), linked, glucose substituted | 24 UDP-glucose + Palmitoyllipoteichoic acid (n=24), linked, unsubstituted → 24 UDP + Palmitoyllipoteichoic acid (n=24), linked, glucose substituted | cytosol | 2.4.1.52 | - | -
myristoyl-lipoteichoic acid synthesis (n=24), linked, unsubstituted | 24 CDPglycerol + Diglucosyl-1,2 dimyristoylglycerol → 24 CMP + Myristoyllipoteichoic acid (n=24), linked, unsubstituted | cytosol | 2.7.8.12 | - | -
myristoyl-lipoteichoic acid synthesis (n=24), linked, glucose substituted | 24 UDP-glucose + Myristoyllipoteichoic acid (n=24), linked, unsubstituted → 24 UDP + Myristoyllipoteichoic acid (n=24), linked, glucose substituted | cytosol | 2.4.1.52 | - | -
stearoyl-lipoteichoic acid synthesis (n=24), linked, unsubstituted | 24 CDPglycerol + Diglucosyl-1,2 distearoylglycerol → 24 CMP + Stearoyllipoteichoic acid (n=24), linked, unsubstituted | cytosol | 2.7.8.12 | - | -
stearoyl-lipoteichoic acid synthesis (n=24), linked, glucose substituted | 24 UDP-glucose + Stearoyllipoteichoic acid (n=24), linked, unsubstituted → 24 UDP + Stearoyllipoteichoic acid (n=24), linked, glucose substituted | cytosol | 2.4.1.52 | - | -
isoheptadecanoyl-lipoteichoic acid synthesis (n=24), linked, unsubstituted | 24 CDPglycerol + Diglucosyl-1,2 diisoheptadecanoylglycerol → 24 CMP + Isoheptadecanoyllipoteichoic acid (n=24), linked, unsubstituted | cytosol | 2.7.8.12 | - | -
isoheptadecanoyl-lipoteichoic acid synthesis (n=24), linked, glucose substituted | 24 UDP-glucose + Isoheptadecanoyllipoteichoic acid (n=24), linked, unsubstituted → 24 UDP + Isoheptadecanoyllipoteichoic acid (n=24), linked, glucose substituted | cytosol | 2.4.1.52 | - | -
anteisoheptadecanoyl-lipoteichoic acid synthesis (n=24), linked, unsubstituted | 24 CDPglycerol + Diglucosyl-1,2 dianteisoheptadecanoylglycerol → 24 CMP + Anteisoheptadecanoyllipoteichoic acid (n=24), linked, unsubstituted | cytosol | 2.7.8.12 | - | -
anteisoheptadecanoyl-lipoteichoic acid synthesis (n=24), linked, glucose substituted | 24 UDP-glucose + Anteisoheptadecanoyllipoteichoic acid (n=24), linked, unsubstituted → 24 UDP + Anteisoheptadecanoyllipoteichoic acid (n=24), linked, glucose substituted | cytosol | 2.4.1.52 | - | -
isotetradecanoyl-lipoteichoic acid synthesis (n=24), linked, unsubstituted | 24 CDPglycerol + Diglucosyl-1,2 diisotetradecanoylglycerol → 24 CMP + Isotetradecanoyllipoteichoic acid (n=24), linked, unsubstituted | cytosol | 2.7.8.12 | - | -
isotetradecanoyl-lipoteichoic acid synthesis (n=24), linked, glucose substituted | 24 UDP-glucose + Isotetradecanoyllipoteichoic acid (n=24), linked, unsubstituted → 24 UDP + Isotetradecanoyllipoteichoic acid (n=24), linked, glucose substituted | cytosol | 2.4.1.52 | - | -
isopentadecanoyl-lipoteichoic acid synthesis (n=24), linked, unsubstituted | 24 CDPglycerol + Diglucosyl-1,2 diisopentadecanoylglycerol → 24 CMP + Isopentadecanoyllipoteichoic acid (n=24), linked, unsubstituted | cytosol | 2.7.8.12 | - | -
isopentadecanoyl-lipoteichoic acid synthesis (n=24), linked, glucose substituted | 24 UDP-glucose + Isopentadecanoyllipoteichoic acid (n=24), linked, unsubstituted → 24 UDP + Isopentadecanoyllipoteichoic acid (n=24), linked, glucose substituted | cytosol | 2.4.1.52 | - | -
anteisopentadecanoyl-lipoteichoic acid synthesis (n=24), linked, unsubstituted | 24 CDPglycerol + Diglucosyl-1,2 dianteisopentadecanoylglycerol → 24 CMP + Anteisopentadecanoyllipoteichoic acid (n=24), linked, unsubstituted | cytosol | 2.7.8.12 | - | -
anteisopentadecanoyl-lipoteichoic acid synthesis (n=24), linked, glucose substituted | 24 UDP-glucose + Anteisopentadecanoyllipoteichoic acid (n=24), linked, unsubstituted → 24 UDP + Anteisopentadecanoyllipoteichoic acid (n=24), linked, glucose substituted | cytosol | 2.4.1.52 | - | -
isohexadecanoyl-lipoteichoic acid synthesis (n=24), linked, unsubstituted | 24 CDPglycerol + Diglucosyl-1,2 diisohexadecanoylglycerol → 24 CMP + Isohexadecanoyllipoteichoic acid (n=24), linked, unsubstituted | cytosol | 2.7.8.12 | - | -
isohexadecanoyl-lipoteichoic acid synthesis (n=24), linked, glucose substituted | 24 UDP-glucose + Isohexadecanoyllipoteichoic acid (n=24), linked, unsubstituted → 24 UDP + Isohexadecanoyllipoteichoic acid (n=24), linked, glucose substituted | cytosol | 2.4.1.52 | - | -
S-Adenosyl-L-methionine:tRNA (guanine-N1-)-methyltransferase | S-Adenosyl-L-methionine + tRNA guanine → S-Adenosyl-homocysteine + H+ + tRNA containing N1-methylguanine | cytosol | 2.1.1.31 | - | -
rxn11599 | H2O + Penicillin G → H+ + Benzylpenicilloic acid | cytosol | 3.5.2.6 | - | -
ferrochelatase | Fe2+ + Protoporphyrin ⇌ Heme + 2 H+ | cytosol | - | - | -
adenine phosphoribosyltransferase | PPi + AICAR ⇌ PRPP + C04051 | cytosol | 2.4.2.7 | - | -
3-Hydroxybutyryl-CoA-hydratase | H2O + Crotonyl-CoA ⇌ 3-Hydroxybutyryl-CoA | cytosol | - | - | -
3-Hydroxybutyryl-CoA-reductase | NAD + 3-Hydroxybutyryl-CoA ⇌ NADH + H+ + Acetoacetyl-CoA | cytosol | - | - | -
Spermidine dehydrogenase | 4-Aminobutanal + 1,3-Propanediamine + FADH2 → H2O + FAD + Spermidine | cytosol | - | - | -
Peptidoglycan subunit synthesis | 2 Undecaprenyl-diphospho-N-acetylmuramoyl--N-acetylglucosamine-L-ala-D-glu-meso-2-6-diaminopimeloyl-D-ala-D-ala → 2 H+ + 2 Bactoprenyl diphosphate + two linked disacharide pentapeptide murein units (uncrosslinked, middle of chain) | cytosol | - | - | -
murein crosslinking transpeptidase 1B:(A2pm->A2pm) (periplasm) | two linked disacharide pentapeptide murein units (uncrosslinked, middle of chain) ⇌ Ala-Ala + two disacharide linked murein units, pentapeptide corsslinked tripeptide (A2pm->A2pm) (middle of chain) | cytosol | - | - | -
murein L,D-carboxypeptidase (murein5px3p) (periplasm) | H2O + two disacharide linked murein units, pentapeptide corsslinked tripeptide (A2pm->A2pm) (middle of chain) ⇌ Ala-Ala + two disacharide linked murein units, tripeptide crosslinked tripeptide (A2pm->A2pm) (middle of chain) | cytosol | 3.4.17.13 | - | -
murein L,D-endopeptidase (murein3px3p) (periplasm) | H2O + two disacharide linked murein units, tripeptide crosslinked tripeptide (A2pm->A2pm) (middle of chain) ⇌ two linked disacharide tripeptide murein units (uncrosslinked, middle of chain) | cytosol | - | - | -
murein L,D-endopeptidase (murein5px3p) (periplasm) | H2O + two disacharide linked murein units, pentapeptide corsslinked tripeptide (A2pm->A2pm) (middle of chain) ⇌ two linked disacharide pentapeptide and tripeptide murein units (uncrosslinked, middle of chain) | cytosol | - | - | -
[enzyme]-S-sulfanylcysteine:tRNA-uridine sulfurtransferase(ATP-hydrolysing) | ATP + tRNA uridine + C15812 ⇌ PPi + AMP + C15811 + tRNA containing s2U | cytosol | 2.8.1.4 | - | -
cyclic bis(3->5')diguanylate 3-guanylylhydrolase | H2O + cdiGMP ⇌ 5'-Phosphoguanylyl(3'->5')guanosine | cytosol | 3.1.4.52 | - | -
Nitrite:(acceptor) oxidoreductase | 2 H+ + 2 Cytochrome c2+ + Nitrate → H2O + Nitrite + 2 Cytochrome c3+ | cytosol | 1.7.99.4 | - | -
3-sulfolactate:NAD+ oxidoreductase | NADH + H+ + 3-Sulfopyruvate ⇌ NAD + 3-Sulfolactate | cytosol | 1.1.1.272 | - | -
GDP-mannose: D-fructose-6-phosphate 2-alpha-D-mannosyltransferase | GDP + Mannosylfructose 6-phosphate → D-fructose-6-phosphate + GDP-mannose | cytosol | 2.4.1.246 | - | -
ATP:[protein]-L-tyrosine O-phosphotransferase (receptor-type) | ATP + Protein tyrosine → ADP + Protein tyrosine phosphate | cytosol | 2.7.10.1, 2.7.10.2, 2.7.12.1, 2.7.12.2 | - | -
Protein-tyrosine-phosphate phosphohydrolase | H2O + Protein tyrosine phosphate → Phosphate + H+ + Protein tyrosine | cytosol | 3.1.3.48 | - | -
indolepyruvate ferredoxin oxidoreductase (hydroxyphenylpyvurate) | CoA + p-hydroxyphenylpyruvate + 2 ferredoxin (oxidized) 2[4Fe-4S] ⇌ CO2 + H+ + 4-Hydroxyphenylacetyl-CoA + 2 ferredoxin (reduced) 2[4Fe-4S] | cytosol | - | - | -
Ech Hydrogenase | ferredoxin (reduced) 2[4Fe-4S] ⇌ ferredoxin (oxidized) 2[4Fe-4S] | cytosol | - | - | -
Acyl-coenzyme A oxidase | O2 + octadecanoyl-CoA ⇌ H2O2 + trans-2-C18-CoA | cytosol | - | - | -
Enoyl reductase TSC13 | NADPH + H+ + trans-2-C18-CoA ⇌ NADP + octadecanoyl-CoA | cytosol | - | - | -